One subsystem of 1127699.140 (emmamglass/ProbioticsAndWomensHealth), a genome-scale metabolic model of Hoylesella saccharolytica F0055: 14 reactions and 20 genes.
The model file names no subsystems; reactions are grouped by the subsystem or pathway that their identifiers have in BiGG, VMH, KEGG or MetaCyc, so a group may be only a fragment of its pathway.
The model names genes by KEGG entries, such as peo:AS203_04560. These are probably homologs, not this organism's own genes.

- D-Mannose1-phosphate + GTP -> PPi + GDP-mannose in the cytosol. Mannose-1-Phosphate Guanylyltransferase (EC 2.7.7.13), encoded by peo:AS203_04560 or pmuc:ING2E5A_0838 or peo:AS203_00830 or ful:C4N20_04100.
- GDP-mannose -> GDP-4-dehydro-D-rhamnose + H2O in the cytosol. GDP-D-mannose 4,6-dehydratase (EC 4.2.1.47), encoded by peo:AS203_04555.
- NADPH + H+ + GDP-4-dehydro-D-rhamnose <-> GDP-L-fucose + NADP in the cytosol. GDP-L-fucose synthase (EC 1.1.1.271), encoded by pru:PRU_1378.
- D-Mannose1-phosphate <-> D-mannose-6-phosphate in the cytosol. D-Mannose 6-phosphate 1,6-phosphomutase (EC 5.4.2.8), encoded by peo:AS203_08680.
- D-mannose-6-phosphate <-> 6-O-phosphonato-beta-D-fructofuranose in the cytosol. D-mannose-6-phosphate aldose-ketose-isomerase (EC 5.3.1.8), encoded by nab:B1sIIB91_02610 or peo:AS203_08910.
- ATP + D-Fructose <-> ADP + H+ + 6-O-phosphonato-beta-D-fructofuranose in the cytosol. ATP:D-fructose 6-phosphotransferase (EC 2.7.1.1, 2.7.1.4), encoded by pit:PIN17_A0136.
- PPi + 6-O-phosphonato-beta-D-fructofuranose <-> Phosphate + H+ + 1,6-di-O-phosphonato-beta-D-fructofuranose in the cytosol. Diphosphate:Beta-D-Fructose-6-Phosphate 1-Phosphotransferase (EC 2.7.1.90), encoded by poc:NCTC13071_01538.
- Levan + H2O <-> D-Fructose in the cytosol. beta-D-Fructan fructohydrolase (EC 3.2.1.80), encoded by poc:NCTC13071_00535 or marf:CJ739_2575.
- D-fructose-1-phosphate <-> D-Glyceraldehyde + Glycerone-phosphate in the cytosol. D-Fructose 1-phosphate D-glyceraldehyde-3-phosphate-lyase (EC 4.1.2.13), encoded by bdo:EL88_02840 or pro:HMPREF0669_01092.
- L-Rhamnulose 1-phosphate <-> L-Lactaldehyde + Glycerone-phosphate in the cytosol. L-Rhamnulose-1-phosphate lactaldehyde-lyase (EC 4.1.2.19), encoded by pdt:Prede_0964.
- L-Fucose <-> L-Fuculose in the cytosol. L-Fucose Aldose-Ketose-Isomerase (EC 5.3.1.25, 5.3.1.3), encoded by bun:Bun01g_08170.
- alpha-L-Rhamnose <-> L-Rhamnulose in the cytosol. L-Rhamnose ketol-isomerase (EC 5.3.1.14), encoded by acou:A5CBH24_07170.
- L-Rhamnulose + ATP <-> ADP + H+ + L-Rhamnulose 1-phosphate in the cytosol. ATP:L-rhamnulose 1-phosphotransferase (EC 2.7.1.5), encoded by pdt:Prede_0972.
- D-Allose 6-phosphate <-> Allulose 6-phosphate in the cytosol. D-Allose-6-Phosphate Aldose-Ketose-Isomerase (EC 5.3.1.-), encoded by pdt:Prede_1739.

Genes: peo:AS203_04560, pmuc:ING2E5A_0838, peo:AS203_00830, ful:C4N20_04100, peo:AS203_04555, peo:AS203_08680, pru:PRU_1378, poc:NCTC13071_00535, marf:CJ739_2575, nab:B1sIIB91_02610, peo:AS203_08910, pdt:Prede_0964, bdo:EL88_02840, pro:HMPREF0669_01092, pit:PIN17_A0136, bun:Bun01g_08170, pdt:Prede_0972, acou:A5CBH24_07170, poc:NCTC13071_01538, pdt:Prede_1739

Subsystem: Fructose and mannose metabolism